AGORA 1.03 Clostridium difficile CD196: Exchange/demand reaction
Organism: Clostridium difficile CD196
188 reactions and 107 genes.

reaction | equation | compartment | EC | gene rule | PMID
Demand for ATP, Cytosolic | ATP + H2O => ADP + H+ + phosphate | cytosol | - | - | -
DNA replication | => DNA replication | cytosol | - | 645462.11.peg.6 and 645462.11.peg.5 and 645462.11.peg.1386 and 645462.11.peg.3142 and 645462.11.peg.2469 and (645462.11.peg.3377 or 645462.11.peg.2383) and (645462.11.peg.2059 or 645462.11.peg.1171) and (645462.11.peg.3700 or 645462.11.peg.3246) and 645462.11.peg.1218 and 645462.11.peg.3553 and 645462.11.peg.1217 and 645462.11.peg.1196 and 645462.11.peg.1 and 645462.11.peg.16 and 645462.11.peg.360 and 645462.11.peg.2 and 645462.11.peg.2580 and 645462.11.peg.3501 and 645462.11.peg.3324 | -
Protein biosynthesis | => Protein biosynthesis | cytosol | - | 645462.11.peg.3558 and 645462.11.peg.98 and 645462.11.peg.99 and 645462.11.peg.94 and 645462.11.peg.84 and 645462.11.peg.3699 and 645462.11.peg.55 and 645462.11.peg.96 and 645462.11.peg.86 and 645462.11.peg.85 and 645462.11.peg.3490 and 645462.11.peg.2231 and 645462.11.peg.538 and 645462.11.peg.2602 and 645462.11.peg.687 and 645462.11.peg.1070 and 645462.11.peg.78 and 645462.11.peg.90 and 645462.11.peg.2516 and 645462.11.peg.2130 and 645462.11.peg.2440 and 645462.11.peg.109 and 645462.11.peg.686 and 645462.11.peg.1458 and 645462.11.peg.3566 and 645462.11.peg.101 and 645462.11.peg.2578 and 645462.11.peg.2738 and 645462.11.peg.117 and 645462.11.peg.87 and 645462.11.peg.3719 and 645462.11.peg.118 and 645462.11.peg.72 and 645462.11.peg.2555 and 645462.11.peg.672 and 645462.11.peg.673 and 645462.11.peg.1086 and (645462.11.peg.14 or 645462.11.peg.2847) and 645462.11.peg.108 and 645462.11.peg.83 and 645462.11.peg.52 and 645462.11.peg.2425 and 645462.11.peg.3701 and 645462.11.peg.91 and 645462.11.peg.92 and 645462.11.peg.2611 and 645462.11.peg.77 and 645462.11.peg.3544 and 645462.11.peg.88 and 645462.11.peg.93 and 645462.11.peg.97 and 645462.11.peg.100 and 645462.11.peg.2739 and 645462.11.peg.1204 and 645462.11.peg.53 and 645462.11.peg.3268 and 645462.11.peg.71 and 645462.11.peg.95 and 645462.11.peg.1238 and 645462.11.peg.82 and 645462.11.peg.89 and 645462.11.peg.2468 and 645462.11.peg.2424 and 645462.11.peg.110 and 645462.11.peg.3695 and 645462.11.peg.73 and 645462.11.peg.698 and 645462.11.peg.81 and 645462.11.peg.1179 and 645462.11.peg.107 and 645462.11.peg.67 and 645462.11.peg.1175 and 645462.11.peg.112 and 645462.11.peg.1072 | -
RNA transcription | => RNA transcription | cytosol | - | 645462.11.peg.2461 and (645462.11.peg.1387 or 645462.11.peg.1434) and 645462.11.peg.3718 and 645462.11.peg.111 and 645462.11.peg.1178 and 645462.11.peg.76 and 645462.11.peg.1169 and 645462.11.peg.75 and 645462.11.peg.1230 | -
Boundary reactions, cytosol, leaves the system: 4-Hydroxy-benzyl alcohol; 5-deoxyribose; 5-Methylthio-D-ribose; glycolaldehyde; Hydroquinone; Biotin; cardiolipin (tetratetradecanoyl, n-C14:0); cardiolipin (tetrahexadecanoyl, n-C16:0); cardiolipin (tetraoctadecanoyl, n-C18:0); cardiolipin (12-methyl-tetradecanoyl, anteiso-C15); cardiolipin (14-methyl-hexadecanoyl, anteiso-C17); cardiolipin (13-methyl-tetradecanoyl, iso-C15); cardiolipin (14-methyl-pentadecanoyl, iso-C16); cardiolipin (15-methyl-hexadecanoyl, iso-C17); 5-Deoxyadenosine; teichuronic acid (GlcA + GalNac, 45 repeating unit).
Boundary reactions, cytosol, both ways: 4,5-dihydroxy-2,3-pentanedione; Produced biomass; Peptidoglycan polymer (n-1 subunits); 5,6-Dimethylbenzimidazole; Reduced glutathione.
Boundary reactions, extracellular space, both ways: 1,2-Diacyl-sn-glycerol (dioctadecanoyl, n-C18:0); Propane-1,3-diol; 2-Dehydro-3-deoxy-D-gluconate; 2-methylbutyrate; (3,4-dihydroxyphenyl)acetate; 4-Aminobutanoate; 4-hydroxyphenylacetate; trans-4-hydroxy-L-proline; 4-Methylcatechol; 5-Aminopentanoate; 5-Methylthioadenosine; L-cysteate(1-); acetate; acetaldehyde; N-acetyl-D-glucosamine; Adenosylcobalamin; D-alanine; L-alanine; L-alanyl-L-aspartate; L-alanyl-L-glutamine; L-alanyl-L-glutamate; L-alanylglycine; L-alanyl-L-histidine; L-alanyl-L-leucine; L-alanyl-L-threonine; Allantoin; L-arabinose; Arbutin; L-argininium(1+); L-asparagine; arsenite; arsenate; L-aspartate(1-); (R)-3-hydroxybutyrate; Biotin; butyrate; butanesulfonate; calcium(2+); Cob(I)alamin; Cob(II)alamin; Cadmium; cellobiose; L-cysteinylglycine; Methanethiol; Chloride; carbon dioxide; Co2+; chromate; cytosine; Cu2+; L-cysteine; Deoxyguanosine; 2-deoxy-D-ribose; etha; ethanesulfonate; ethanol; Fe2+; Fe3+; Ferrichrome; Formate; D-Fructose; D-Galactose; galactitol; D-Glucosamine; glycolaldehyde; D-glucose; L-glutamine; L-glutamate(1-); Glycine; Glycyl-L-asparagine; Glycyl-L-aspartate; glycine betaine; Glycerol 3-phosphate; Gly-Cys; Glycyl-L-glutamine; Glycyl-L-glutamate; Glycylleucine; Glycyl-L-methionine; Glycylphenylalanine; Glycylproline; Glycyl-L-tyrosine; proton; Hydrogen; Water; Hydrogen sulfide; Hexadecanoate (n-C16:0); hexanesulfonate; Hg2+; L-histidine; Hypoxanthine; L-isoleucine; indole-3-acetate; Indole-3-propionate; Isethionic acid; Isobutyrate, 2-Methylpropanoate; Isocaproate; Isovalerate, 3-Methylbutanoate; potassium; (R)-lactate; (S)-lactate; Lactose; L-leucine; L-lysinium(1+); Maltose; D-Mannose; D-Methionine; L-methionine; L-methionyl-L-alanine; L-methionine-R-sulfoxide; L-Methionine Sulfoxide; magnesium; Mn2+; D-Mannitol; Molybdate; 3-(n-Morpholino)Propanesulfonic Acid; Menaquinone 7; methanesulfonate; Sodium; Nicotinate; Ammonium; Nitrite; O2; octadecanoate (n-C18:0); Ornithine; oxalate(2-); phenylacetate; Lead; p-Cresol; L-phenylalanine; keto-phenylpyruvate; hydrogenphosphate; (R)-Pantothenate; propionate; Phenylpropanoate; L-proline; Putrescine; Pyridoxal; Pyridoxine; pyruvate; D-ribose; Riboflavin; Salicin; D-glucitol; L-serine; sulfate; Spermidine; Succinate; Sucrose; sulfoacetate; Taurine.
Boundary reactions, extracellular space, both ways: Thiamin; L-threonine; trimethylamine; Trehalose; L-tryptophan; tetradecanoate (n-C14:0); L-tyrosine; uracil; Urea; L-valine; Xanthine; aldehydo-D-xylose; Zinc.

Genes: 645462.11.peg.6, 645462.11.peg.5, 645462.11.peg.1386, 645462.11.peg.3142, 645462.11.peg.2469, 645462.11.peg.3377, 645462.11.peg.2383, 645462.11.peg.2059, 645462.11.peg.1171, 645462.11.peg.3700, 645462.11.peg.3246, 645462.11.peg.1218, 645462.11.peg.3553, 645462.11.peg.1217, 645462.11.peg.1196, 645462.11.peg.1, 645462.11.peg.16, 645462.11.peg.360, 645462.11.peg.2, 645462.11.peg.2580, 645462.11.peg.3501, 645462.11.peg.3324, 645462.11.peg.3558, 645462.11.peg.98, 645462.11.peg.99, 645462.11.peg.94, 645462.11.peg.84, 645462.11.peg.3699, 645462.11.peg.55, 645462.11.peg.96, 645462.11.peg.86, 645462.11.peg.85, 645462.11.peg.3490, 645462.11.peg.2231, 645462.11.peg.538, 645462.11.peg.2602, 645462.11.peg.687, 645462.11.peg.1070, 645462.11.peg.78, 645462.11.peg.90, 645462.11.peg.2516, 645462.11.peg.2130, 645462.11.peg.2440, 645462.11.peg.109, 645462.11.peg.686, 645462.11.peg.1458, 645462.11.peg.3566, 645462.11.peg.101, 645462.11.peg.2578, 645462.11.peg.2738, 645462.11.peg.117, 645462.11.peg.87, 645462.11.peg.3719, 645462.11.peg.118, 645462.11.peg.72, 645462.11.peg.2555, 645462.11.peg.672, 645462.11.peg.673, 645462.11.peg.1086, 645462.11.peg.14, 645462.11.peg.2847, 645462.11.peg.108, 645462.11.peg.83, 645462.11.peg.52, 645462.11.peg.2425, 645462.11.peg.3701, 645462.11.peg.91, 645462.11.peg.92, 645462.11.peg.2611, 645462.11.peg.77, 645462.11.peg.3544, 645462.11.peg.88, 645462.11.peg.93, 645462.11.peg.97, 645462.11.peg.100, 645462.11.peg.2739, 645462.11.peg.1204, 645462.11.peg.53, 645462.11.peg.3268, 645462.11.peg.71, 645462.11.peg.95, 645462.11.peg.1238, 645462.11.peg.82, 645462.11.peg.89, 645462.11.peg.2468, 645462.11.peg.2424, 645462.11.peg.110, 645462.11.peg.3695, 645462.11.peg.73, 645462.11.peg.698, 645462.11.peg.81, 645462.11.peg.1179, 645462.11.peg.107, 645462.11.peg.67, 645462.11.peg.1175, 645462.11.peg.112, 645462.11.peg.1072, 645462.11.peg.2461, 645462.11.peg.1387, 645462.11.peg.1434, 645462.11.peg.3718, 645462.11.peg.111, 645462.11.peg.1178, 645462.11.peg.76, 645462.11.peg.1169, 645462.11.peg.75, 645462.11.peg.1230